Cardiolipin Biosynthesis CL(11:0/11:0/16:0/23:0) (PW184265)

Organism: Homo sapiens
Category: Metabolic

Summary:
Cardiolipin (CL) is an important component of the inner mitochondrial membrane where it constitutes about 20% of the total lipid composition. It is essential for the optimal function of numerous enzymes that are involved in mitochondrial energy metabolism (Wikipedia). Cardiolipin biosynthesis occurs mainly in the mitochondria, but there also exists an alternative synthesis route for CDP-diacylglycerol that takes place in the endoplasmic reticulum. This second route may supplement this pathway. All membrane-localized enzymes are coloured dark green in the image. First, dihydroxyacetone phosphate (or glycerone phosphate) from glycolysis is used by the cytosolic enzyme glycerol-3-phosphate dehydrogenase [NAD(+)] to synthesize sn-glycerol 3-phosphate. Second, the mitochondrial outer membrane enzyme glycerol-3-phosphate acyltransferase esterifies an acyl-group to the sn-1 position of sn-glycerol 3-phosphate to form 1-acyl-sn-glycerol 3-phosphate (lysophosphatidic acid or LPA). Third, the enzyme 1-acyl-sn-glycerol-3-phosphate acyltransferase converts LPA into phosphatidic acid (PA or 1,2-diacyl-sn-glycerol 3-phosphate) by esterifying an acyl-group to the sn-2 position of the glycerol backbone. PA is then transferred to the inner mitochondrial membrane to continue cardiolipin synthesis. Fourth, magnesium-dependent phosphatidate cytidylyltransferase catalyzes the conversion of PA into CDP-diacylglycerol. Fifth, CDP-diacylglycerol--glycerol-3-phosphate 3-phosphatidyltransferase synthesizes phosphatidylglycerophosphate (PGP). Sixth, phosphatidylglycerophosphatase and protein-tyrosine phosphatase dephosphorylates PGP to form phosphatidylglycerol (PG). Last, cardiolipin synthase catalyzes the synthesis of cardiolipin by transferring a phosphatidyl group from a second CDP-diacylglycerol to PG. It requires a divalent metal cation cofactor.

Proteins:
Glycerol-3-phosphate dehydrogenase [NAD(+)], cytoplasmic (GPD1, P21695); 1-Acyl-sn-glycerol-3-phosphate acyltransferase epsilon (AGPAT5, Q9NUQ2); Phosphatidate cytidylyltransferase 2 (CDS2, O95674); CDP-diacylglycerol--glycerol-3-phosphate 3-phosphatidyltransferase, mitochondrial (PGS1, Q32NB8); Phosphatidylglycerophosphatase and protein-tyrosine phosphatase 1 (PTPMT1, Q8WUK0); Cardiolipin synthase (CRLS1, Q9UJA2); Glycerol-3-phosphate acyltransferase

Genes in the diagram:
GPAM

Metabolites:
Coenzyme A; Cytidine monophosphate; Cytidine triphosphate; Dihydroxyacetone phosphate; Glycerol 3-phosphate; Hydrogen Ion; NAD; NADH; PG(16:0/16:0); Phosphate; Pyrophosphate; Undecanoyl-CoA; Water

Reactions among these elements:
1. Dihydroxyacetone phosphate + NADH => Glycerol 3-phosphate + NAD; catalysed by Glycerol-3-phosphate dehydrogenase [NAD(+)], cytoplasmic (GPD1)

References:
PMID 16678169, PMID 21173190, PMID 22409430, PMID 18238778, PMID 16460752